M_xanthus_model_V4 (BondonMickael/M_xanthus-E_coli-Predation): Glyoxylate and dicarboxylate metabolism
Organism: an organism or community that the file does not name
7 reactions and 15 genes.
The model file names no subsystems; reactions are grouped by the subsystem or pathway that their identifiers have in BiGG, VMH, KEGG or MetaCyc, so a group may be only a fragment of its pathway.

1. (3R)-3-Hydroxybutanoyl-CoA hydro-lyase (rxn02168_c), EC 4.2.1.55
   (R)-3-Hydroxybutanoyl-CoA ⇌ Crotonyl-CoA + H2O  (cytosol)
   Genes: MXAN_3799 and MXAN_3757
   KEGG R03027; MetaNetX MNXR107898

2. isocitrate glyoxylate-lyase (succinate-forming) [c] (rxn00336_c), EC 4.1.3.1
   Isocitrate ⇌ Glyoxalate + Succinate  (cytosol)
   Genes: MXAN_6442
   Rhea 13248; KEGG R00479; MetaNetX MNXR100789

3. aldehyde dehydrogenase (glyoxylate, NAD) (rxn05734_c)
   Glyoxalate + H2O + NAD ⇌ 2 H+ + NADH + Oxalate  (cytosol)
   Genes: MXAN_0625 and MXAN_6986 and MXAN_2841 and MXAN_7391 and MXAN_5040 and MXAN_0626 and MXAN_2844
   MetaNetX MNXR100304

4. hydrogen-peroxide:hydrogen-peroxide oxidoreductase (rxn00006_c), EC 1.11.1.6, 1.11.1.21
   2 H2O + O2 → 2 H2O2  (cytosol)
   Genes: MXAN_6188 or MXAN_4389
   Rhea 20310, 20312; KEGG R00009; MetaNetX MNXR96455

5. Formate:NAD+ oxidoreductase (rxn00371_c), EC 1.2.1.2, 1.17.1.9
   Formate + NAD → CO2 + H+ + NADH  (cytosol)
   Genes: MXAN_4341
   Rhea 15988; KEGG R00519; MetaNetX MNXR99475

6. 2-Phosphoglycolate phosphohydrolase (rxn00980_c), EC 3.1.3.18
   2-Phosphoglycolate + H2O → Glycolate + Phosphate  (cytosol)
   Genes: MXAN_6112 and MXAN_6859
   Rhea 14370, 14372; KEGG R01334; MetaNetX MNXR102543

7. glycolaldehyde:NAD+ oxidoreductase (rxn00979_c), EC 1.2.1.21
   Glycolaldehyde + H2O + NAD → Glycolate + 2 H+ + NADH  (cytosol)
   Rhea 20002, 20004; KEGG R01333; MetaNetX MNXR100060

Genes: MXAN_3799, MXAN_3757, MXAN_6442, MXAN_0625, MXAN_6986, MXAN_2841, MXAN_7391, MXAN_5040, MXAN_0626, MXAN_2844, MXAN_6188, MXAN_4389, MXAN_4341, MXAN_6112, MXAN_6859